A KEGG organism pathway
Organism: Geobacter sp. SVR (Prokaryotes > Bacteria > Thermodesulfobacteriota > Geobacter)
The steps and any description are KEGG's general ones. This genome's genes are matched to them by orthology.

## Genes
rne (GSVR_07480): (GenBank) ribonuclease E [K08300; EC 3.1.26.12]
rhlB (GSVR_22700): (GenBank) ATP-dependent RNA helicase RhlB [K03732; EC 5.6.2.7]
eno_1 (GSVR_04870): (GenBank) enolase [K01689; EC 4.2.1.11]
eno_2 (GSVR_21000): (GenBank) enolase [K01689; EC 4.2.1.11]
pnp (GSVR_17560): (GenBank) polyribonucleotide nucleotidyltransferase [K00962; EC 2.7.7.8]
rhlE-2 (GSVR_14080): (GenBank) ATP-dependent RNA helicase RhlE [K11927; EC 5.6.2.7]
rhlE1 (GSVR_37380): (GenBank) ATP-dependent RNA helicase RhlE [K11927; EC 5.6.2.7]
rnr (GSVR_13010): (GenBank) ribonuclease R [K12573; EC 3.1.13.1]
recQ (GSVR_29780): (GenBank) ATP-dependent DNA helicase RecQ [K03654; EC 5.6.2.4]
rho (GSVR_09110): (GenBank) transcription termination factor Rho [K03628]
rny (GSVR_43490): (GenBank) ribonuclease Y [K18682; EC 3.1.-.-]
rnj (GSVR_42190): (GenBank) ribonuclease J [K12574; EC 3.1.-.-]
pfkA_1 (GSVR_11960): (GenBank) ATP-dependent 6-phosphofructokinase [K00850; EC 2.7.1.11]
pfkA_2 (GSVR_28090): (GenBank) ATP-dependent 6-phosphofructokinase [K00850; EC 2.7.1.11]
dnaK_1 (GSVR_01970): (GenBank) chaperone protein DnaK [K04043]
dnaK_2 (GSVR_32000): (GenBank) chaperone protein DnaK [K04043]
groL (GSVR_35270): (GenBank) 60 kDa chaperonin [K04077; EC 5.6.1.7]
hfq (GSVR_36710): (GenBank) RNA-binding protein Hfq [K03666]
ppk_1 (GSVR_16760): (GenBank) polyphosphate kinase [K00937; EC 2.7.4.1]
ppk_2 (GSVR_25910): (GenBank) polyphosphate kinase [K00937; EC 2.7.4.1]
GSVR_11930: polyphosphate kinase 2 [K22468; EC 2.7.4.34]
pcnB (GSVR_36110): (GenBank) poly(A) polymerase I [K00970; EC 2.7.7.19]

The pathway described above: RNA degradation - Geobacter sp. SVR
KEGG pathway gev03018
Class: Genetic Information Processing > Folding, sorting and degradation
